A KEGG organism pathway
Organism: Microbacterium sp. XT11 (Prokaryotes > Bacteria > Actinomycetota > Microbacterium)
Projected from a reference pathway through KEGG orthologs, so not all of it need apply to this organism.
Only part of this genome's gene assignments is listed here.

Reaction sequence 1:
(1) Octanoyl-[acp] => [Lipoyl-carrier protein E2]-N6-octanoyl-L-lysine. Octanoyl-[acp] + Lipoyl-carrier protein E2 <=> [Lipoyl-carrier protein E2]-N6-octanoyl-L-lysine + Acyl-carrier protein (R12427, EC 2.3.1.181). Catalysed by lipoyl(octanoyl) transferase: AB663_002375.
(2) [Lipoyl-carrier protein E2]-N6-octanoyl-L-lysine => Enzyme N6-(dihydrolipoyl)lysine. [Lipoyl-carrier protein E2]-N6-octanoyl-L-lysine + [Fe-S] cluster scaffold protein carrying a [4Fe-4S]2+ cluster + 2 S-Adenosyl-L-methionine + 2 Reduced [2Fe-2S] ferredoxin + 8 H+ <=> Enzyme N6-(dihydrolipoyl)lysine + [Fe-S] cluster scaffold protein + 2 Hydrogen sulfide + 4 Fe2+ + 2 L-Methionine + 2 5'-Deoxyadenosine + 2 Oxidized [2Fe-2S] ferredoxin (R12423, EC 2.8.1.8). Catalysed by lipoyl synthase: AB663_002376.
(3) From the substrate of step 1: Octanoyl-[acp] => [Glycine cleavage system H]-N6-octanoyl-L-lysine. Octanoyl-[acp] + Glycine cleavage system H <=> [Glycine cleavage system H]-N6-octanoyl-L-lysine + Acyl-carrier protein (R12428, EC 2.3.1.181). Catalysed by lipoyl(octanoyl) transferase: AB663_002375.
(4) [Glycine cleavage system H]-N6-octanoyl-L-lysine => Dihydrolipoylprotein. [Glycine cleavage system H]-N6-octanoyl-L-lysine + [Fe-S] cluster scaffold protein carrying a [4Fe-4S]2+ cluster + 2 S-Adenosyl-L-methionine + 2 Reduced [2Fe-2S] ferredoxin + 8 H+ <=> Dihydrolipoylprotein + [Fe-S] cluster scaffold protein + 2 Hydrogen sulfide + 4 Fe2+ + 2 L-Methionine + 2 5'-Deoxyadenosine + 2 Oxidized [2Fe-2S] ferredoxin (R12424, EC 2.8.1.8). Catalysed by lipoyl synthase: AB663_002376.

Reaction sequence 2 (genes listed for only part of it):
(1) Glycine + Lipoylprotein => [Protein]-S8-aminomethyldihydrolipoyllysine + CO2. Reaction R03425.
(2) [Protein]-S8-aminomethyldihydrolipoyllysine + Tetrahydrofolate <=> Dihydrolipoylprotein + 5,10-Methylenetetrahydrofolate + Ammonia (R04125, EC 2.1.2.10). Catalysed by glycine cleavage system T protein (aminomethyltransferase): AB663_001940.
(3) Dihydrolipoylprotein <=> Lipoylprotein. Dihydrolipoylprotein + NAD+ <=> Lipoylprotein + NADH + H+ (R03815, EC 1.8.1.4). Catalysed by dihydrolipoyl dehydrogenase: AB663_002613, AB663_002931.
(4) From the substrate of step 2: Glycine + Tetrahydrofolate => Ammonia + 5,10-Methylenetetrahydrofolate. Glycine + Tetrahydrofolate + NAD+ <=> 5,10-Methylenetetrahydrofolate + Ammonia + CO2 + NADH + H+ (R01221, EC 1.4.1.27). Catalysed by dihydrolipoyl dehydrogenase: AB663_002613, AB663_002931; glycine cleavage system T protein (aminomethyltransferase): AB663_001940; glycine cleavage system H protein: AB663_001941.

Further reactions:
[Dihydrolipoyllysine-residue acetyltransferase] S-acetyldihydrolipoyllysine => Acetyl-CoA + Enzyme N6-(dihydrolipoyl)lysine. Acetyl-CoA + Enzyme N6-(dihydrolipoyl)lysine <=> CoA + [Dihydrolipoyllysine-residue acetyltransferase] S-acetyldihydrolipoyllysine (R02569, EC 2.3.1.12). Catalysed by pyruvate dehydrogenase E2 component (dihydrolipoyllysine-residue acetyltransferase): AB663_002614.
Enzyme N6-(dihydrolipoyl)lysine <=> Enzyme N6-(lipoyl)lysine. Enzyme N6-(dihydrolipoyl)lysine + NAD+ <=> Enzyme N6-(lipoyl)lysine + NADH + H+ (R07618, EC 1.8.1.4). Catalysed by dihydrolipoyl dehydrogenase: AB663_002613, AB663_002931.
Links Enzyme N6-(dihydrolipoyl)lysine + 2-Methylpropanoyl-CoA and [Dihydrolipoyllysine-residue (2-methylpropanoyl)transferase] S-(2-methylpropanoyl)dihydrolipoyllysine. 2-Methylpropanoyl-CoA + Enzyme N6-(dihydrolipoyl)lysine <=> CoA + [Dihydrolipoyllysine-residue (2-methylpropanoyl)transferase] S-(2-methylpropanoyl)dihydrolipoyllysine (R02662, EC 2.3.1.168). Catalysed by 2-oxoisovalerate dehydrogenase E2 component (dihydrolipoyl transacylase): AB663_000710, AB663_001750, AB663_002465.
Links Enzyme N6-(dihydrolipoyl)lysine + (S)-2-Methylbutanoyl-CoA and [Dihydrolipoyllysine-residue (2-methylpropanoyl)transferase] S-(2-methylbutanoyl)dihydrolipoyllysine. (S)-2-Methylbutanoyl-CoA + Enzyme N6-(dihydrolipoyl)lysine <=> CoA + [Dihydrolipoyllysine-residue (2-methylpropanoyl)transferase] S-(2-methylbutanoyl)dihydrolipoyllysine (R03174, EC 2.3.1.168). Catalysed by 2-oxoisovalerate dehydrogenase E2 component (dihydrolipoyl transacylase): AB663_000710, AB663_001750, AB663_002465.
Links Enzyme N6-(dihydrolipoyl)lysine + 3-Methylbutanoyl-CoA and [Dihydrolipoyllysine-residue (2-methylpropanoyl)transferase] S-(3-methylbutanoyl)dihydrolipoyllysine. 3-Methylbutanoyl-CoA + Enzyme N6-(dihydrolipoyl)lysine <=> CoA + [Dihydrolipoyllysine-residue (2-methylpropanoyl)transferase] S-(3-methylbutanoyl)dihydrolipoyllysine (R04097, EC 2.3.1.168). Catalysed by 2-oxoisovalerate dehydrogenase E2 component (dihydrolipoyl transacylase): AB663_000710, AB663_001750, AB663_002465.
Links Thiamin diphosphate + 3-Methyl-2-oxobutanoic acid and 2-Methyl-1-hydroxypropyl-ThPP. 3-Methyl-2-oxobutanoic acid + Thiamin diphosphate <=> 2-Methyl-1-hydroxypropyl-ThPP + CO2 (R07599, EC 1.2.4.4). Catalysed by 2-oxoisovalerate dehydrogenase E1 component subunit alpha: AB663_001752, AB663_002463; 2-oxoisovalerate dehydrogenase E1 component subunit beta: AB663_000712, AB663_001751.
Links 2-Methyl-1-hydroxypropyl-ThPP + Enzyme N6-(lipoyl)lysine and Thiamin diphosphate + [Dihydrolipoyllysine-residue (2-methylpropanoyl)transferase] S-(2-methylpropanoyl)dihydrolipoyllysine. 2-Methyl-1-hydroxypropyl-ThPP + Enzyme N6-(lipoyl)lysine <=> [Dihydrolipoyllysine-residue (2-methylpropanoyl)transferase] S-(2-methylpropanoyl)dihydrolipoyllysine + Thiamin diphosphate (R07600, EC 1.2.4.4). Catalysed by 2-oxoisovalerate dehydrogenase E1 component subunit alpha: AB663_001752, AB663_002463; 2-oxoisovalerate dehydrogenase E1 component subunit beta: AB663_000712, AB663_001751.
Links Thiamin diphosphate + 4-Methyl-2-oxopentanoate and 3-Methyl-1-hydroxybutyl-ThPP. 4-Methyl-2-oxopentanoate + Thiamin diphosphate <=> 3-Methyl-1-hydroxybutyl-ThPP + CO2 (R07601, EC 1.2.4.4). Catalysed by 2-oxoisovalerate dehydrogenase E1 component subunit alpha: AB663_001752, AB663_002463; 2-oxoisovalerate dehydrogenase E1 component subunit beta: AB663_000712, AB663_001751.
Links 3-Methyl-1-hydroxybutyl-ThPP + Enzyme N6-(lipoyl)lysine and Thiamin diphosphate + [Dihydrolipoyllysine-residue (2-methylpropanoyl)transferase] S-(3-methylbutanoyl)dihydrolipoyllysine. 3-Methyl-1-hydroxybutyl-ThPP + Enzyme N6-(lipoyl)lysine <=> [Dihydrolipoyllysine-residue (2-methylpropanoyl)transferase] S-(3-methylbutanoyl)dihydrolipoyllysine + Thiamin diphosphate (R07602, EC 1.2.4.4). Catalysed by 2-oxoisovalerate dehydrogenase E1 component subunit alpha: AB663_001752, AB663_002463; 2-oxoisovalerate dehydrogenase E1 component subunit beta: AB663_000712, AB663_001751.
Links Thiamin diphosphate + (S)-3-Methyl-2-oxopentanoic acid and 2-Methyl-1-hydroxybutyl-ThPP. (S)-3-Methyl-2-oxopentanoic acid + Thiamin diphosphate <=> 2-Methyl-1-hydroxybutyl-ThPP + CO2 (R07603, EC 1.2.4.4). Catalysed by 2-oxoisovalerate dehydrogenase E1 component subunit alpha: AB663_001752, AB663_002463; 2-oxoisovalerate dehydrogenase E1 component subunit beta: AB663_000712, AB663_001751.
Links 2-Methyl-1-hydroxybutyl-ThPP + Enzyme N6-(lipoyl)lysine and Thiamin diphosphate + [Dihydrolipoyllysine-residue (2-methylpropanoyl)transferase] S-(2-methylbutanoyl)dihydrolipoyllysine. 2-Methyl-1-hydroxybutyl-ThPP + Enzyme N6-(lipoyl)lysine <=> [Dihydrolipoyllysine-residue (2-methylpropanoyl)transferase] S-(2-methylbutanoyl)dihydrolipoyllysine + Thiamin diphosphate (R07604, EC 1.2.4.4). Catalysed by 2-oxoisovalerate dehydrogenase E1 component subunit alpha: AB663_001752, AB663_002463; 2-oxoisovalerate dehydrogenase E1 component subunit beta: AB663_000712, AB663_001751.

The pathway described above: Lipoic acid metabolism - Microbacterium sp. XT11
KEGG pathway mix00785
Class: Metabolism > Metabolism of cofactors and vitamins

Modules complete in this genome:
Lipoic acid biosynthesis, plants and bacteria, octanoyl-ACP => dihydrolipoyl-E2/H (M00881)
